creatinine degradation I in an organism or community that the file does not name
Subsystem of metaCycRxns (SysBioChalmers/RAVEN), a genome-scale metabolic model of an organism or community that the file does not name. It holds 4 reactions.

reaction | equation | compartment | EC | gene rule | PMID
CREATININASE-RXN: Creatinine amidohydrolase | Creatinine + H2O <-> Creatine | several | 3.5.2.10 | - | -
CREATINASE-RXN: Creatine amidinohydrolase | Creatine + H2O -> Sarcosine + Urea | several | 3.5.3.3 | - | 10893433
SARCOX-RXN: Sarcosine:oxygen oxidoreductase (demethylating) | O2 + Sarcosine + H2O -> Formaldehyde + Glycine + H2O2 | several | 1.5.3.1 | - | -
SARCOSINE-DEHYDROGENASE-RXN: monomethylglycine dehydrogenase | ETF-Oxidized + H+ + Sarcosine + H2O -> ETF-Reduced + Formaldehyde + Glycine | several | 1.5.8.3 | - | -